De Novo Triacylglycerol Biosynthesis TG(16:0/20:0/20:4(8Z,11Z,14Z,17Z)) (SMP0065325, PW066335)

Organism: Mus musculus
Category: Metabolic

Summary
A triglyceride (TG, triacylglycerol, TAG, or triacylglyceride) is an ester derived from glycerol and three fatty acids. Triglycerides are the main constituents of body fat in humans and other animals, as well as vegetable fat. They are also present in the blood to enable the bidirectional transference of adipose fat and blood glucose from the liver, and are a major component of human skin oils (Wikipedia). De novo biosynthesis of triglycerides is also known as the phosphatidic acid pathway, and it is mainly associated with the liver and adipose tissue. All membrane-localized enzymes are coloured dark green in the image. First, dihydroxyacetone phosphate (or glycerone phosphate) from glycolysis is used by the cytosolic enzyme glycerol-3-phosphate dehydrogenase [NAD(+)] to synthesize sn-glycerol 3-phosphate. Second, the mitochondrial outer membrane enzyme glycerol-3-phosphate acyltransferase esterifies an acyl-group to the sn-1 position of sn-glycerol 3-phosphate to form 1-acyl-sn-glycerol 3-phosphate (lysophosphatidic acid or LPA). The next three steps are localized to the endoplasmic reticulum membrane. The enzyme 1-acyl-sn-glycerol-3-phosphate acyltransferase converts LPA into phosphatidic acid (1,2-diacyl-sn-glycerol 3-phosphate) by esterifying an acyl-group to the sn-2 position of the glycerol backbone. Next, magnesium-dependent phosphatidate phosphatase catalyzes the conversion of phosphatidic acid into diacylglycerol. Last, the enzyme diacylglycerol O-acyltransferase synthesizes triacylglycerol from diacylglycerol and a fatty acyl-CoA.

Reactions and transport
1. NADH + Dihydroxyacetone phosphate + Hydrogen Ion => NAD + Glycerol 3-phosphate; enzyme: Glycerol-3-phosphate dehydrogenase [NAD(+)], cytoplasmic (Gpd1)
2. Palmityl-CoA + Glycerol 3-phosphate => Coenzyme A + LPA(16:0/0:0); enzyme: Glycerol-3-phosphate acyltransferase 1, mitochondrial (Gpam)
3. Transport: LPA(16:0/0:0) [Mitochondrial Outer Membrane] => LPA(16:0/0:0) [Endoplasmic Reticulum Membrane]
4. Eicosanoyl-CoA + LPA(16:0/0:0) => Coenzyme A + PA(16:0/20:0); enzyme: 1-acyl-sn-glycerol-3-phosphate acyltransferase beta (Agpat2)
5. Water + PA(16:0/20:0) => DG(16:0/20:0/0:0) + Phosphate; enzyme: Phosphatidate phosphatase LPIN1 (Lpin1)
6. DG(16:0/20:0/0:0) + Eicosatetraenoyl-CoA => Coenzyme A + TG(16:0/20:0/20:4(8Z,11Z,14Z,17Z)); enzyme: Diacylglycerol O-acyltransferase 1 (Dgat1)

Linked pathways
Glycolysis via Dihydroxyacetone phosphate

Proteins
Diacylglycerol O-acyltransferase 1 (Dgat1, Q9Z2A7); Glycerol-3-phosphate acyltransferase 1, mitochondrial (Gpam, Q61586); Phosphatidate phosphatase LPIN1 (Lpin1, Q91ZP3); 1-acyl-sn-glycerol-3-phosphate acyltransferase beta (Agpat2, Q8K3K7); Glycerol-3-phosphate dehydrogenase [NAD(+)], cytoplasmic (Gpd1, P13707)

Metabolites
Coenzyme A; DG(16:0/20:0/0:0); Dihydroxyacetone phosphate; Eicosanoyl-CoA; Eicosatetraenoyl-CoA; Glycerol 3-phosphate; Hydrogen Ion; LPA(16:0/0:0); NAD; NADH; PA(16:0/20:0); Palmityl-CoA; Phosphate; TG(16:0/20:0/20:4(8Z,11Z,14Z,17Z)); Water